iCN718 strain model 470.2929: GLU transport
Organism: Acinetobacter baumannii strain 470.2929
3 reactions and 6 genes.

reaction | equation | compartment | EC | gene rule | PMID
GLUabc: L-glutamate transport via ABC system | ATP C10H12N5O13P3 [cytosol] + L-Glutamate [extracellular space] + H2O [cytosol] → ADP C10H12N5O10P2 [cytosol] + L-Glutamate [cytosol] + H+ [cytosol] + Phosphate [cytosol] | several | 3.6.3.21 | artP [ABAYE2158] and ABAYE2160 and ABAYE2161 and ABAYE2159 | -
GLUtr: Intracellular transport | L-Glutamate [cytosol] → L-Glutamate [endoplasmic reticulum] | several | - | - | -
GLUt4: Na+/glutamate symport | L-Glutamate [extracellular space] + Sodium [extracellular space] → L-Glutamate [cytosol] + Sodium [cytosol] | several | - | ABAYE1309 or ABAYE2187 | -

Genes: artP, ABAYE2160, ABAYE2161, ABAYE2159, ABAYE1309, ABAYE2187